blankName (saracardoso/Metabolic_Models): Transport reactions (part 19 of 21)
Organism: Homo sapiens
4034 reactions and 586 genes.

3578. Transport of L-Ascorbate by Svct1 Or Svct2 Transporter
   ascorbate [extracellular] + ATP [cytosol] + H2O [cytosol] + 2 Na+ [extracellular] -> ADP [cytosol] + ascorbate [cytosol] + H+ [cytosol] + 2 Na+ [cytosol] + Pi [cytosol]
   Genes: SLC23A2 or SLC23A1
   Evidence: PMID 18094143, 11396616, 17222174 Closed in the default model.

3579. MAR05035
   uridine [cytosol] -> uridine [extracellular]
   Genes: SLC29A1 or SLC29A2
   Evidence: PMID 12838422, 12006583, 14747464, 16595656, 17187757, 17279066, 7479738 Closed in the default model.

3580. MAR06351
   Na+ [extracellular] + uridine [extracellular] -> Na+ [cytosol] + uridine [cytosol]
   Genes: SLC28A2 or SLC28A1
   Evidence: PMID 12856181, 10772724 Closed in the default model.

3581. MAR07719
   uridine [cytosol] <-> uridine [mitochondria]
   Genes: SLC29A1

3582. MAR08862
   uridine [cytosol] -> uridine [nucleus] Closed in the default model.

3583. MAR07718
   uridine [cytosol] -> uridine [lysosome]
   Genes: SLC29A3 Closed in the default model.

3584. Uridine Transport in via Proton Symport Reversible
   H+ [extracellular] + uridine [extracellular] <-> H+ [cytosol] + uridine [cytosol]
   Genes: SLC28A3

3585. MAR06358
   2 Na+ [extracellular] + uridine [extracellular] -> 2 Na+ [cytosol] + uridine [cytosol]
   Genes: SLC28A3
   Evidence: PMID 12856181 Closed in the default model.

3586. MAR05039
   deoxyadenosine [extracellular] + Na+ [extracellular] -> deoxyadenosine [cytosol] + Na+ [cytosol]
   Genes: SLC28A1
   Evidence: PMID 12856181, 10772724 Closed in the default model.

3587. MAR06367
   deoxyadenosine [cytosol] <-> deoxyadenosine [extracellular]
   Genes: SLC29A1 or SLC29A2
   Evidence: PMID 12838422, 12006583, 14747464, 16595656, 17187757, 17279066, 7479738

3588. MAR06363
   deoxyadenosine [extracellular] + 2 Na+ [extracellular] -> deoxyadenosine [cytosol] + 2 Na+ [cytosol]
   Genes: SLC28A3
   Evidence: PMID 12856181 Closed in the default model.

3589. MAR05040
   deoxycytidine [extracellular] + Na+ [extracellular] -> deoxycytidine [cytosol] + Na+ [cytosol]
   Genes: SLC28A1
   Evidence: PMID 12856181, 10772724 Closed in the default model.

3590. MAR06368
   deoxycytidine [cytosol] <-> deoxycytidine [extracellular]
   Genes: SLC29A1 or SLC29A2
   Evidence: PMID 12838422, 12006583, 14747464, 16595656, 17187757, 17279066, 7479738

3591. MAR06364
   deoxycytidine [extracellular] + 2 Na+ [extracellular] -> deoxycytidine [cytosol] + 2 Na+ [cytosol]
   Genes: SLC28A3
   Evidence: PMID 12856181 Closed in the default model.

3592. MAR08475
   deoxycytidine [cytosol] <-> deoxycytidine [mitochondria]
   Genes: SLC29A1 or SLC29A2
   Evidence: PMID 12838422, 12006583, 14747464, 16595656, 17187757, 17279066, 7479738

3593. MAR08476
   deoxycytidine [cytosol] <-> deoxycytidine [nucleus]
   Genes: SLC29A1 or SLC29A2
   Evidence: PMID 12838422, 12006583, 14747464, 16595656, 17187757, 17279066, 7479738

3594. MAR05041
   deoxyguanosine [extracellular] + Na+ [extracellular] -> deoxyguanosine [cytosol] + Na+ [cytosol]
   Genes: SLC28A2
   Evidence: PMID 12856181, 10772724 Closed in the default model.

3595. MAR06366
   deoxyguanosine [cytosol] <-> deoxyguanosine [extracellular]
   Genes: SLC29A1 or SLC29A2
   Evidence: PMID 12838422, 12006583, 14747464, 16595656, 17187757, 17279066, 7479738

3596. MAR06359
   deoxyguanosine [extracellular] + 2 Na+ [extracellular] -> deoxyguanosine [cytosol] + 2 Na+ [cytosol]
   Genes: SLC28A3
   Evidence: PMID 12856181 Closed in the default model.

3597. MAR04997
   deoxyguanosine [cytosol] -> deoxyguanosine [mitochondria]
   Genes: SLC29A1 or SLC29A2
   Evidence: PMID 12006583, 16595656, 17187757, 3566277

3598. MAR05444
   ATP [cytosol] + H2O [cytosol] + S-glutathionyl-2-4-dinitrobenzene [cytosol] -> ADP [cytosol] + H+ [cytosol] + Pi [cytosol] + S-glutathionyl-2-4-dinitrobenzene [extracellular]
   Genes: ABCC5

3599. MAR05445
   ATP [cytosol] + H2O [cytosol] + S-glutathionyl-ethacrynic acid [cytosol] -> ADP [cytosol] + H+ [cytosol] + Pi [cytosol] + S-glutathionyl-ethacrynic acid [extracellular]
   Genes: ABCC5

3600. MAR05987
   Fe2+ [extracellular] + H+ [extracellular] -> Fe2+ [cytosol] + H+ [cytosol]
   Genes: SLC11A1 or SLC11A2 or SLC40A1
   Evidence: PMID 14530970

3601. MAR09197
   Fe2+ [cytosol] -> Fe2+ [extracellular]
   Genes: SLC40A1

3602. MAR05420
   Fe2+ [cytosol] -> Fe2+ [mitochondria]
   Genes: SLC25A37 or SLC25A28 Closed in the default model.

3603. Transport of Iron (Fe2+), Mitochondrial
   Fe2+ [cytosol] + H+ [inner mitochondria] -> Fe2+ [mitochondria] + H+ [mitochondria]
   Evidence: PMID 10383398, 12755454 Closed in the default model.

3604. MAR05989
   H+ [extracellular] + zinc [extracellular] -> H+ [cytosol] + zinc [cytosol]
   Genes: SLC7A6 or SLC39A14 or SLC11A2 or SLC39A8 or SLC39A5 or SLC39A6 or SLC39A3 or SLC39A1 or SLC39A4 or SLC39A2 or SLC39A10
   Evidence: PMID 14530970 Closed in the default model.

3605. MAR06370
   zinc [cytosol] -> zinc [extracellular]
   Genes: SLC30A1
   Evidence: PMID 12748859 Closed in the default model.

3606. MAR06059
   H+ [extracellular] + thiamin [extracellular] -> H+ [cytosol] + thiamin [cytosol]
   Genes: SLC19A2 or SLC19A3
   Evidence: PMID 14770311 Closed in the default model.

3607. Transport of Thiamine
   ATP [cytosol] + H2O [cytosol] + thiamin [cytosol] -> ADP [cytosol] + H+ [cytosol] + Pi [cytosol] + thiamin [extracellular]
   Evidence: PMID 10964259, 8254515 Closed in the default model.

3608. Thiamine Transprot (Passive - Red Blood Cell)
   thiamin [extracellular] -> thiamin [cytosol]
   Evidence: PMID 21749716 Closed in the default model.

3609. Thiamine Transport in via Proton Antiport
   H+ [cytosol] + thiamin [extracellular] <-> H+ [extracellular] + thiamin [cytosol]
   Genes: SLC19A2 or SLC19A3

3610. MAR06109
   bilirubin [extracellular] + HCO3- [cytosol] + S-glutathionyl-2-4-dinitrobenzene [cytosol] -> bilirubin [cytosol] + HCO3- [extracellular] + S-glutathionyl-2-4-dinitrobenzene [extracellular]
   Genes: SLCO1A2 and SLCO1B3
   Evidence: PMID 14579113, 11076396 Closed in the default model.

3611. MAR06110
   bilirubin [extracellular] + HCO3- [cytosol] + S-glutathionyl-ethacrynic acid [cytosol] -> bilirubin [cytosol] + HCO3- [extracellular] + S-glutathionyl-ethacrynic acid [extracellular]
   Genes: SLCO1A2 and SLCO1B3
   Evidence: PMID 14579113, 11076396 Closed in the default model.

3612. MAR06185
   HCO3- [cytosol] + prostaglandin D2 [extracellular] + S-glutathionyl-2-4-dinitrobenzene [cytosol] -> HCO3- [extracellular] + prostaglandin D2 [cytosol] + S-glutathionyl-2-4-dinitrobenzene [extracellular]
   Genes: SLCO1B1
   Evidence: PMID 14579113, 11076396 Closed in the default model.

3613. MAR06186
   HCO3- [cytosol] + prostaglandin D2 [extracellular] + S-glutathionyl-ethacrynic acid [cytosol] -> HCO3- [extracellular] + prostaglandin D2 [cytosol] + S-glutathionyl-ethacrynic acid [extracellular]
   Genes: SLCO1B1
   Evidence: PMID 14579113, 11076396 Closed in the default model.

3614. MAR06200
   HCO3- [cytosol] + prostaglandin F2alpha [extracellular] + S-glutathionyl-2-4-dinitrobenzene [cytosol] -> HCO3- [extracellular] + prostaglandin F2alpha [cytosol] + S-glutathionyl-2-4-dinitrobenzene [extracellular]
   Genes: SLCO1B1
   Evidence: PMID 14579113, 11076396 Closed in the default model.

3615. MAR06201
   HCO3- [cytosol] + prostaglandin F2alpha [extracellular] + S-glutathionyl-ethacrynic acid [cytosol] -> HCO3- [extracellular] + prostaglandin F2alpha [cytosol] + S-glutathionyl-ethacrynic acid [extracellular]
   Genes: SLCO1B1
   Evidence: PMID 14579113, 11076396 Closed in the default model.

3616. MAR06354
   deoxyinosine [extracellular] + Na+ [extracellular] -> deoxyinosine [cytosol] + Na+ [cytosol]
   Genes: SLC28A2 or SLC28A3
   Evidence: PMID 12856181, 10772724 Closed in the default model.

3617. MAR06369
   deoxyinosine [cytosol] -> deoxyinosine [extracellular]
   Genes: SLC29A1 or SLC29A2
   Evidence: PMID 12838422, 12006583, 14747464, 16595656, 17187757, 17279066, 7479738 Closed in the default model.

3618. MAR06365
   deoxyinosine [extracellular] + 2 Na+ [extracellular] -> deoxyinosine [cytosol] + 2 Na+ [cytosol]
   Genes: SLC28A3
   Evidence: PMID 12856181 Closed in the default model.

3619. MAR06991
   nitrite [cytosol] -> nitrite [extracellular] Closed in the default model.

3620. Nitrite Dioxide Transport, Assumed Diffusion
   H+ [extracellular] + nitrite [extracellular] <-> H+ [cytosol] + nitrite [cytosol]

3621. MAR07629, EC 3.6.3.8
   ATP [cytosol] + 2 Ca2+ [cytosol] + H2O [cytosol] -> ADP [cytosol] + 2 Ca2+ [extracellular] + H+ [cytosol] + Pi [cytosol]
   Genes: ATP2C1 or ATP2B4 or ATP2C2 or ATP2B3 or ATP2B1 or ATP2A3 or ATP2B2 or ATP2A2 or ATP2A1 Closed in the default model.

3622. Na+/Ca2+-NH4+ Antiport
   Ca2+ [extracellular] + 4 Na+ [cytosol] + NH4+ [extracellular] -> Ca2+ [cytosol] + 4 Na+ [extracellular] + NH4+ [cytosol]
   Genes: SLC24A1 or SLC24A2
   Evidence: PMID 10484410, 10662833, 11294880, 12379639, 14770312, 9478004 Closed in the default model.

3623. MAR07630
   Ca2+ [cytosol] + 3 Na+ [extracellular] -> Ca2+ [extracellular] + 3 Na+ [cytosol]
   Genes: SLC8A3 or SLC8A2 or SLC8A1 Closed in the default model.

3624. Transport of Homocarnosine
   Ca2+ [cytosol] + H+ [extracellular] + homocarnosine [cytosol] <-> Ca2+ [extracellular] + H+ [cytosol] + homocarnosine [extracellular]
   Evidence: PMID 24514908

3625. Calcium (Ca+2) Transport via Diffusion (Extracellular to Cytosol)
   Ca2+ [extracellular] -> Ca2+ [cytosol]
   Evidence: PMID 21749716 Closed in the default model.

3626. MAR07631
   Ca2+ [cytosol] + K+ [cytosol] + 4 Na+ [extracellular] -> Ca2+ [extracellular] + K+ [extracellular] + 4 Na+ [cytosol]
   Genes: SLC24A1 or SLC24A4 or SLC24A2 or SLC24A3 or SLC24A5 Closed in the default model.

3627. MAR07632
   Ca2+ [cytosol] + 4 Na+ [extracellular] + NH3 [cytosol] -> Ca2+ [extracellular] + 4 Na+ [cytosol] + NH3 [extracellular]
   Genes: SLC24A1 or SLC24A2 Closed in the default model.

3628. Ca ATPase, EC 3.6.3.6
   ATP [cytosol] + Ca2+ [cytosol] + H2O [cytosol] -> ADP [cytosol] + Ca2+ [extracellular] + H+ [extracellular] + Pi [cytosol]
   Genes: ATP2B4 or ATP2B3 or ATP2B1 or ATP2B2
   Evidence: PMID 7876199, 8396145

3629. MAR07639
   D-aspartate [extracellular] + H+ [extracellular] + K+ [cytosol] + 3 Na+ [extracellular] -> D-aspartate [cytosol] + H+ [cytosol] + K+ [extracellular] + 3 Na+ [cytosol]
   Genes: SLC1A3 or SLC1A6 or SLC1A1 or SLC1A2 or SLC1A7 Closed in the default model.

3630. MAR07640
   D-aspartate [cytosol] <-> D-aspartate [peroxisome]

3631. D-Aspartate Transport, Extracellular
   D-aspartate [cytosol] <-> D-aspartate [extracellular]

3632. MAR07650
   ATP [cytosol] + estradiol-17beta 3-glucuronide [cytosol] + H2O [cytosol] -> ADP [cytosol] + estradiol-17beta 3-glucuronide [extracellular] + H+ [cytosol] + Pi [cytosol]
   Genes: ABCC4

3633. MAR07651
   estradiol-17beta 3-glucuronide [extracellular] + HCO3- [cytosol] -> estradiol-17beta 3-glucuronide [cytosol] + HCO3- [extracellular]
   Genes: SLCO1A2 or SLCO4A1 or SLCO1B3 or SLCO1B1 or SLCO1C1 Closed in the default model.

3634. MAR07649
   estradiol-17beta 3-glucuronide [cytosol] <-> estradiol-17beta 3-glucuronide [endoplasmic reticulum]
   Genes: SLCO1A2 or SLCO4A1 or SLCO1B3 or SLCO1B1 or SLCO1C1

3635. 17Beta-Estradiol 3-Glucosiduronic Acid Transport by ABCa8
   ATP [cytosol] + estradiol-17beta 3-glucuronide [extracellular] + H2O [cytosol] -> ADP [cytosol] + estradiol-17beta 3-glucuronide [cytosol] + H+ [cytosol] + Pi [cytosol]
   Genes: ABCA8 Closed in the default model.

3636. MAR07666
   biotin [extracellular] + H+ [extracellular] -> biotin [cytosol] + H+ [cytosol]
   Genes: SLC16A1

3637. MAR07665
   biotin [cytosol] <-> biotin [nucleus]

3638. Release of Biotin Across the Basolatral Membrane
   biotin [cytosol] -> biotin [extracellular]
   Evidence: PMID 1953660, 21749321

3639. MAR07667
   ATP [cytosol] + biotin [extracellular] + H2O [cytosol] + 2 Na+ [extracellular] -> ADP [cytosol] + biotin [cytosol] + H+ [cytosol] + 2 Na+ [cytosol] + Pi [cytosol]
   Genes: SLC5A6

3640. MAR09609
   biotin [extracellular] + 2 Na+ [extracellular] -> biotin [cytosol] + 2 Na+ [cytosol]
   Genes: SLC5A6

3641. Biotin Transport via Sodium Symport
   ATP [cytosol] + biotin [extracellular] + H2O [cytosol] + Na+ [extracellular] -> ADP [cytosol] + biotin [cytosol] + H+ [cytosol] + Na+ [cytosol] + Pi [cytosol]
   Genes: SLC5A6
   Evidence: PMID 10329687, 10334869, 12646417, 15561972, 9516450

3642. Biotin Uptake (Antiport)
   biotin [extracellular] + H+ [cytosol] -> biotin [cytosol] + H+ [extracellular]
   Genes: SLC19A3
   Evidence: PMID 14770311, 15623830 Closed in the default model.

3643. MAR08015
   vitamin D3 [cytosol] -> vitamin D3 [extracellular]

3644. MAR08076
   2 HCO3- [cytosol] + Na+ [cytosol] -> 2 HCO3- [extracellular] + Na+ [extracellular]
   Genes: SLC4A7 or SLC4A4 or SLC4A9 or SLC4A5 Closed in the default model.

3645. MAR08077
   3 HCO3- [cytosol] + Na+ [cytosol] -> 3 HCO3- [extracellular] + Na+ [extracellular]
   Genes: SLC4A7 or SLC4A4 or SLC4A9 or SLC4A5 Closed in the default model.

3646. MAR08364
   acetone [extracellular] + H+ [extracellular] -> acetone [cytosol] + H+ [cytosol]
   Genes: SLC16A7 or SLC16A3 or SLC16A1

3647. MAR08365
   acetone [cytosol] + H+ [inner mitochondria] -> acetone [mitochondria] + H+ [mitochondria]
   Genes: SLC16A1

3648. Free Diffusion
   acetone [mitochondria] -> acetone [extracellular]
   Evidence: PMID 4358819

3649. MAR08635
   bilirubin [extracellular] + HCO3- [cytosol] -> bilirubin [cytosol] + HCO3- [extracellular]
   Genes: SLCO1B1 Closed in the default model.

3650. MAR08922
   2 ATP [cytosol] + 2 H2O [cytosol] + 3 L-metanephrine [cytosol] -> 2 ADP [cytosol] + 2 H+ [cytosol] + 3 L-metanephrine [extracellular] + 2 Pi [cytosol] Closed in the default model.

3651. Transport of Metanephrine
   L-metanephrine [extracellular] <-> L-metanephrine [cytosol]
   Evidence: PMID 24870542

3652. Metanephrine Secretion via Secretory Vesicle (ATP Driven), EC 1.1.1.37
   ATP [cytosol] + H2O [cytosol] + L-metanephrine [cytosol] -> ADP [cytosol] + H+ [cytosol] + L-metanephrine [extracellular] + Pi [cytosol] Closed in the default model.

3653. MAR08923
   ATP [cytosol] + H2O [cytosol] + phylloquinone [extracellular] -> ADP [cytosol] + H+ [cytosol] + phylloquinone [cytosol] + Pi [cytosol] Closed in the default model.

3654. Transport of Vitamin K into Lymph
   phylloquinone [cytosol] -> phylloquinone [extracellular]
   Evidence: PMID 18841274 Closed in the default model.

3655. MAR08929
   D-proline [extracellular] + H+ [extracellular] -> D-proline [cytosol] + H+ [cytosol]
   Genes: SLC36A1

3656. D-Proline Transport, Extracellular
   D-proline [cytosol] <-> D-proline [extracellular]

3657. MAR08932
   HCO3- [cytosol] + prostaglandin D2 [extracellular] -> HCO3- [extracellular] + prostaglandin D2 [cytosol]
   Genes: SLCO2A1 Closed in the default model.

3658. MAR09178
   etiocholanolone [cytosol] <-> etiocholanolone [extracellular]

3659. MAR09180
   D-ornithine [cytosol] -> D-ornithine [extracellular] Closed in the default model.

3660. Transport of Ornithine, Extracellular Space
   D-ornithine [cytosol] + H+ [extracellular] <-> D-ornithine [extracellular] + H+ [cytosol]
   Evidence: PMID 12807890

3661. MAR09195
   creatinine [cytosol] <-> creatinine [extracellular]
   Genes: SLC22A2

3662. MAR09619
   creatinine [extracellular] + H+ [extracellular] -> creatinine [cytosol] + H+ [cytosol]
   Genes: SLC47A1 or SLC47A2 Closed in the default model.

3663. MAR09649
   coproporphyrin I [cytosol] <-> coproporphyrin I [extracellular]

3664. Transport by OATP1B Carriers into Extracellular Space
   coproporphyrin I [extracellular] + HCO3- [cytosol] -> coproporphyrin I [cytosol] + HCO3- [extracellular]
   Genes: SLCO1B3 or SLCO1B1
   Evidence: PMID 26383540 Closed in the default model.

3665. Transport by Atb Binding Cassette Transporter ABCc2 into Extracellular Space, EC 3.6.3.44
   ATP [cytosol] + coproporphyrin I [cytosol] + H2O [cytosol] -> ADP [cytosol] + coproporphyrin I [extracellular] + H+ [cytosol] + Pi [cytosol]
   Genes: ABCC2
   Evidence: PMID 19656454 Closed in the default model.

3666. MAR09650
   coproporphyrin III [cytosol] <-> coproporphyrin III [extracellular]

3667. Transport by OATP1B Carriers into Extracellular Space, EC 3.6.3.44
   coproporphyrin III [extracellular] + HCO3- [cytosol] -> coproporphyrin III [cytosol] + HCO3- [extracellular]
   Genes: SLCO1B3 or SLCO1B1 or SLCO2B1
   Evidence: PMID 26383540 Closed in the default model.

3668. Transport by Atb Binding Cassette Transporter ABCc2 into Extracellular Space
   ATP [cytosol] + coproporphyrin III [cytosol] + H2O [cytosol] -> ADP [cytosol] + coproporphyrin III [extracellular] + H+ [cytosol] + Pi [cytosol]
   Genes: ABCC2 or ABCB6
   Evidence: PMID 19656454, 25573285 Closed in the default model.

3669. MAR02116
   vitamin D3 [cytosol] + H+ [inner mitochondria] -> H+ [mitochondria] + vitamin D3 [mitochondria]
   Genes: FOSL1 Closed in the default model.

3670. Vitamin D3 Transport from Mitochondria
   vitamin D3 [mitochondria] -> vitamin D3 [cytosol] Closed in the default model.

3671. Vitamin D3 Transport in Mitochondria
   vitamin D3 [cytosol] -> vitamin D3 [mitochondria] Closed in the default model.

3672. MAR02127
   calcitriol [cytosol] <-> calcitriol [mitochondria]

3673. MAR02141, EC 1.14.13.126
   calcitriol + H+ + NADPH + O2 -> calcitetrol + H2O + NADP+  (mitochondria)
   Genes: CYP24A1

3674. MAR04743
   5-aminolevulinate [cytosol] <-> 5-aminolevulinate [mitochondria]

3675. MAR06332
   ATP [mitochondria] + dADP [cytosol] -> ATP [cytosol] + dADP [mitochondria]
   Genes: SLC25A19
   Evidence: PMID 14598172

3676. MAR07804
   dADP [mitochondria] + dCDP [cytosol] <-> dADP [cytosol] + dCDP [mitochondria]
   Genes: SLC25A19

3677. MAR06335
   ADP [mitochondria] + dADP [cytosol] -> ADP [cytosol] + dADP [mitochondria]
   Genes: SLC25A19
   Evidence: PMID 14598172

3678. MAR07806
   dADP [mitochondria] + dGDP [cytosol] <-> dADP [cytosol] + dGDP [mitochondria]
   Genes: SLC25A19

3679. MAR07812
   dADP [cytosol] + dUDP [mitochondria] <-> dADP [mitochondria] + dUDP [cytosol]
   Genes: SLC25A19

3680. MAR07820
   dADP [cytosol] + dTDP [mitochondria] <-> dADP [mitochondria] + dTDP [cytosol]
   Genes: SLC25A19

3681. MAR07831
   dADP [mitochondria] + dUTP [cytosol] -> dADP [cytosol] + dUTP [mitochondria]
   Genes: SLC25A19

3682. MAR07838
   dADP [mitochondria] + dTTP [cytosol] -> dADP [cytosol] + dTTP [mitochondria]
   Genes: SLC25A19

3683. MAR07844
   dADP [mitochondria] + dCTP [cytosol] -> dADP [cytosol] + dCTP [mitochondria]
   Genes: SLC25A19

3684. MAR07847
   dADP [mitochondria] + dGTP [cytosol] -> dADP [cytosol] + dGTP [mitochondria]
   Genes: SLC25A19

3685. MAR07854
   dADP [mitochondria] + dATP [cytosol] -> dADP [cytosol] + dATP [mitochondria]
   Genes: SLC25A19

3686. MAR07808
   dTDP [cytosol] + dUDP [mitochondria] <-> dTDP [mitochondria] + dUDP [cytosol]
   Genes: SLC25A19

3687. MAR07818
   dGDP [cytosol] + dTDP [mitochondria] <-> dGDP [mitochondria] + dTDP [cytosol]
   Genes: SLC25A19

3688. MAR07810
   dGDP [cytosol] + dUDP [mitochondria] <-> dGDP [mitochondria] + dUDP [cytosol]
   Genes: SLC25A19

3689. MAR07824
   dCDP [mitochondria] + dGDP [cytosol] <-> dCDP [cytosol] + dGDP [mitochondria]
   Genes: SLC25A19

3690. MAR07814
   dCDP [cytosol] + dUDP [mitochondria] <-> dCDP [mitochondria] + dUDP [cytosol]
   Genes: SLC25A19

3691. MAR07822
   dCDP [cytosol] + dTDP [mitochondria] <-> dCDP [mitochondria] + dTDP [cytosol]
   Genes: SLC25A19

3692. MAR07830
   dATP [cytosol] + dCDP [mitochondria] -> dATP [mitochondria] + dCDP [cytosol]
   Genes: SLC25A19

3693. MAR07825
   ADP [mitochondria] + dCDP [cytosol] -> ADP [cytosol] + dCDP [mitochondria]
   Genes: SLC25A19

3694. MAR07832
   dCDP [mitochondria] + dUTP [cytosol] -> dCDP [cytosol] + dUTP [mitochondria]
   Genes: SLC25A19

3695. MAR07826
   ATP [mitochondria] + dCDP [cytosol] -> ATP [cytosol] + dCDP [mitochondria]
   Genes: SLC25A19

3696. MAR07840
   dCDP [mitochondria] + dTTP [cytosol] -> dCDP [cytosol] + dTTP [mitochondria]
   Genes: SLC25A19

3697. MAR07841
   dCDP [mitochondria] + dCTP [cytosol] -> dCDP [cytosol] + dCTP [mitochondria]
   Genes: SLC25A19

3698. MAR07852
   dCDP [mitochondria] + dGTP [cytosol] -> dCDP [cytosol] + dGTP [mitochondria]
   Genes: SLC25A19

3699. MAR07815
   ATP [mitochondria] + dTDP [cytosol] -> ATP [cytosol] + dTDP [mitochondria]
   Genes: SLC25A19

3700. MAR07827
   dTDP [mitochondria] + dUTP [cytosol] -> dTDP [cytosol] + dUTP [mitochondria]
   Genes: SLC25A19

3701. MAR07816
   ADP [mitochondria] + dTDP [cytosol] -> ADP [cytosol] + dTDP [mitochondria]
   Genes: SLC25A19

3702. MAR07836
   dTDP [mitochondria] + dTTP [cytosol] -> dTDP [cytosol] + dTTP [mitochondria]
   Genes: SLC25A19

3703. MAR07856
   dTDP [cytosol] -> dTDP [nucleus] Closed in the default model.

3704. MAR07848
   dATP [cytosol] + dTDP [mitochondria] -> dATP [mitochondria] + dTDP [cytosol]
   Genes: SLC25A19

3705. MAR07850
   dGTP [cytosol] + dTDP [mitochondria] -> dGTP [mitochondria] + dTDP [cytosol]
   Genes: SLC25A19

3706. MAR06334
   ATP [mitochondria] + dUDP [cytosol] -> ATP [cytosol] + dUDP [mitochondria]
   Genes: SLC25A19
   Evidence: PMID 14598172

3707. MAR07828
   dUDP [mitochondria] + dUTP [cytosol] -> dUDP [cytosol] + dUTP [mitochondria]
   Genes: SLC25A19

3708. MAR06337
   ADP [mitochondria] + dUDP [cytosol] -> ADP [cytosol] + dUDP [mitochondria]
   Genes: SLC25A19
   Evidence: PMID 14598172

3709. MAR07835
   dTTP [cytosol] + dUDP [mitochondria] -> dTTP [mitochondria] + dUDP [cytosol]
   Genes: SLC25A19

3710. MAR07858
   dUDP [cytosol] -> dUDP [nucleus] Closed in the default model.

3711. MAR07839
   dATP [cytosol] + dUDP [mitochondria] -> dATP [mitochondria] + dUDP [cytosol]
   Genes: SLC25A19

3712. MAR07842
   dCTP [cytosol] + dUDP [mitochondria] -> dCTP [mitochondria] + dUDP [cytosol]
   Genes: SLC25A19

3713. MAR07849
   dGTP [cytosol] + dUDP [mitochondria] -> dGTP [mitochondria] + dUDP [cytosol]
   Genes: SLC25A19

3714. MAR07829
   dGDP [mitochondria] + dUTP [cytosol] -> dGDP [cytosol] + dUTP [mitochondria]
   Genes: SLC25A19

3715. MAR06333
   ATP [mitochondria] + dGDP [cytosol] -> ATP [cytosol] + dGDP [mitochondria]
   Genes: SLC25A19
   Evidence: PMID 14598172

3716. MAR07837
   dGDP [mitochondria] + dTTP [cytosol] -> dGDP [cytosol] + dTTP [mitochondria]
   Genes: SLC25A19

3717. MAR06336
   ADP [mitochondria] + dGDP [cytosol] -> ADP [cytosol] + dGDP [mitochondria]
   Genes: SLC25A19
   Evidence: PMID 14598172

3718. MAR07843
   dCTP [cytosol] + dGDP [mitochondria] -> dCTP [mitochondria] + dGDP [cytosol]
   Genes: SLC25A19

3719. MAR07851
   dGDP [mitochondria] + dGTP [cytosol] -> dGDP [cytosol] + dGTP [mitochondria]
   Genes: SLC25A19

3720. MAR07853
   dATP [cytosol] + dGDP [mitochondria] -> dATP [mitochondria] + dGDP [cytosol]
   Genes: SLC25A19

3721. MAR09179
   D-ornithine [cytosol] <-> D-ornithine [peroxisome]

3722. Transport of Ornithine, Peroxisomal
   D-ornithine [peroxisome] + H+ [cytosol] -> D-ornithine [cytosol] + H+ [peroxisome]
   Evidence: PMID 12807890 Closed in the default model.

3723. MAR05424
   N-acetylneuraminate [cytosol] <-> N-acetylneuraminate [nucleus]

3724. MAR08828
   PI pool [cytosol] <-> PI pool [nucleus]

3725. MAR08894
   GMP [cytosol] -> GMP [nucleus] Closed in the default model.

3726. MAR07196
   H+ [cytosol] + N-acetylneuraminate [cytosol] <-> H+ [lysosome] + N-acetylneuraminate [lysosome]
   Genes: SLC17A5

3727. MAR07727
   GMP [cytosol] -> GMP [lysosome] Closed in the default model.

3728. MAR07331
   GMP [cytosol] <-> GMP [Golgi apparatus]

3729. MAR07733
   GDP-L-fucose [cytosol] + GMP [Golgi apparatus] <-> GDP-L-fucose [Golgi apparatus] + GMP [cytosol]
   Genes: SLC35C1

3730. MAR00466
   PS-LD pool [cytosol] -> PS-LD pool [endoplasmic reticulum] Closed in the default model.

3731. MAR01672
   7alpha-hydroxycholest-4-en-3-one [cytosol] -> 7alpha-hydroxycholest-4-en-3-one [endoplasmic reticulum]
   Evidence: PMID 12543708 Closed in the default model.

3732. Active Transport
   7alpha-hydroxycholest-4-en-3-one [endoplasmic reticulum] + ATP [endoplasmic reticulum] + H2O [endoplasmic reticulum] -> 7alpha-hydroxycholest-4-en-3-one [cytosol] + ADP [endoplasmic reticulum] + H+ [endoplasmic reticulum] + Pi [endoplasmic reticulum]
   Evidence: PMID 12543708 Closed in the default model.

3733. Transport of 7Alpha-Hydroxycholest-4-En-3-One, Active Transport
   7alpha-hydroxycholest-4-en-3-one [cytosol] + ATP [cytosol] + H2O [cytosol] -> ADP [cytosol] + H+ [cytosol] + Pi [cytosol] + 7alpha-hydroxycholest-4-en-3-one [extracellular]
   Genes: ABCB11 or ABCC3 or ABCC11
   Evidence: PMID 19498215 Closed in the default model.

3734. Transport of 7Alpha-Hydroxycholest-4-En-3-One, Sodium Symport
   7alpha-hydroxycholest-4-en-3-one [cytosol] + Na+ [cytosol] -> Na+ [extracellular] + 7alpha-hydroxycholest-4-en-3-one [extracellular]
   Genes: SLC10A1
   Evidence: PMID 19498215 Closed in the default model.

3735. MAR05203
   apoB100 [cytosol] -> apoB100 [endoplasmic reticulum]
   Evidence: PMID 12006608 Closed in the default model.

3736. MAR05211
   apoE [cytosol] -> apoE [endoplasmic reticulum]
   Evidence: PMID 12006608 Closed in the default model.

3737. MAR09177
   etiocholanolone [cytosol] <-> etiocholanolone [endoplasmic reticulum]

3738. Transport of 3Alpha-Hydroxy-5Beta-Androstan-17-One, Endoplasmatic Reticulum
   ATP [cytosol] + etiocholanolone [endoplasmic reticulum] + H2O [cytosol] -> ADP [cytosol] + etiocholanolone [cytosol] + H+ [cytosol] + Pi [cytosol]
   Evidence: PMID 15290871 Closed in the default model.

3739. Transport of 3Alpha-Hydroxy-5Beta-Androstan-17-One, Extracellular
   ATP [cytosol] + etiocholanolone [cytosol] + H2O [cytosol] -> ADP [cytosol] + etiocholanolone [extracellular] + H+ [cytosol] + Pi [cytosol]
   Genes: ABCB1
   Evidence: PMID 15290871 Closed in the default model.

3740. Transport of Pristanoyl Coenzyme A, Peroxisomal
   Pristanoyl Coenzyme A [peroxisome] -> Pristanoyl Coenzyme A [cytosol] Closed in the default model.

3741. Transport of Pristanoylcoa from Cytosol to Peroxisomes.
   ATP [cytosol] + H2O [cytosol] + Pristanoyl Coenzyme A [cytosol] -> ADP [cytosol] + H+ [cytosol] + Pi [cytosol] + Pristanoyl Coenzyme A [peroxisome]
   Genes: ABCD3
   Evidence: PMID 11356164

3742. Phosphatidylserine Flippase
   ATP [cytosol] + H2O [cytosol] + PS-LD pool [extracellular] -> ADP [cytosol] + H+ [cytosol] + Pi [cytosol] + PS-LD pool [cytosol]
   Genes: ATP8A1 or ATP10A
   Evidence: PMID 10198212, 10856717, 11353404 Closed in the default model.

3743. Phosphatidylserine Flippase
   ATP [cytosol] + H2O [cytosol] + PS-LD pool [cytosol] -> ADP [cytosol] + H+ [cytosol] + Pi [cytosol] + PS-LD pool [mitochondria]
   Genes: ATP8A1 or ATP10A
   Evidence: PMID 10198212, 10856717, 11353404

3744. Transport of Phosphatidylserine, EC 2.7.8.8
   PS-LD pool [extracellular] <-> PS-LD pool [cytosol]

3745. Phosphatidylserine Transport by ABCa1
   ATP [cytosol] + H2O [cytosol] + PS-LD pool [cytosol] -> ADP [cytosol] + H+ [cytosol] + Pi [cytosol] + PS-LD pool [extracellular]
   Genes: ABCA1 Closed in the default model.

3746. Cholesterol Ester Transporter
   cholesterol-ester pool [extracellular] <-> cholesterol-ester pool [cytosol]
   Evidence: PMID 12840657

3747. Transport of Cholesterol Ester
   cholesterol-ester pool [cytosol] -> cholesterol-ester pool [extracellular] Closed in the default model.

3748. Free Diffusion
   HCO3- [cytosol] -> HCO3- [mitochondria]
   Evidence: PMID 911815 Closed in the default model.

3749. Release of B12 by SIMPle Diffusion
   cobamide-coenzyme [cytosol] -> cobamide-coenzyme [extracellular]

3750. Transport of Adenosylcobalamin into the Intestine
   cobamide-coenzyme [extracellular] -> cobamide-coenzyme [cytosol]
   Genes: CUBN and CBLIF and AMN
   Evidence: PMID 19832808

3751. Transport of Glycylproline by the Apical Pept1 Amino Acid Transporters
   H+ [extracellular] + Glycylproline [extracellular] -> H+ [cytosol] + Glycylproline [cytosol]
   Genes: SLC15A1
   Evidence: PMID 7858848, 14965252, 14977407, 10330047 Closed in the default model.

3752. Transport of Glycylproline
   Glycylproline [cytosol] <-> Glycylproline [extracellular]
   Evidence: PMID 24870542

3753. Transport of Leucylleucine by the Apical Pept1 Amino Acid Transporters
   H+ [extracellular] + Leucylleucine [extracellular] -> H+ [cytosol] + Leucylleucine [cytosol]
   Genes: SLC15A1
   Evidence: PMID 7858848, 14965252, 14977407, 10330047 Closed in the default model.

3754. Transport of Leucylleucine, Reversible
   Leucylleucine [cytosol] <-> Leucylleucine [extracellular]
   Evidence: PMID 24870542

3755. Transport of Prolylglycine by the Apical Pept1 Amino Acid Transporters
   H+ [extracellular] + L-Prolinylglycine [extracellular] -> H+ [cytosol] + L-Prolinylglycine [cytosol]
   Genes: SLC15A1
   Evidence: PMID 7858848, 14965252, 14977407, 10330047 Closed in the default model.

3756. Transport of Prolylglycine
   L-Prolinylglycine [cytosol] <-> L-Prolinylglycine [extracellular]
   Evidence: PMID 24870542

3757. Vitamin Transport by ABCa4
   ATP [cytosol] + H2O [cytosol] + retinal [extracellular] -> ADP [cytosol] + H+ [cytosol] + Pi [cytosol] + retinal [cytosol]
   Genes: ABCA4 Closed in the default model.

3758. Transport of Retinal
   retinal [cytosol] <-> retinal [extracellular]
   Evidence: PMID 24870542

3759. Transport of O-Propanoylcarnitine
   Na+ [cytosol] + O-propanoylcarnitine [cytosol] -> Na+ [extracellular] + O-propanoylcarnitine [extracellular]
   Genes: SLC22A5

3760. Transport of O-Propanoylcarnitine
   O-propanoylcarnitine [extracellular] -> O-propanoylcarnitine [cytosol] Closed in the default model.

3761. Transport of O-Propanoylcarnitine, Sodium Symport
   O-propanoylcarnitine [cytosol] -> O-propanoylcarnitine [extracellular] Closed in the default model.

3762. Transport of 6Z,9Z-Octadecadienoylcarnitine
   (6Z,9Z)-octadecadienoylcarnitine [cytosol] + Na+ [cytosol] -> Na+ [extracellular] + (6Z,9Z)-octadecadienoylcarnitine [extracellular]
   Genes: SLC22A5 Closed in the default model.

3763. Transport of 6Z,9Z-Octadecadienoylcarnitine
   (6Z,9Z)-octadecadienoylcarnitine [extracellular] -> (6Z,9Z)-octadecadienoylcarnitine [cytosol] Closed in the default model.

3764. Transport of L-Oleoylcarnitine
   Na+ [cytosol] + octadecenoylcarnitine(5) [cytosol] -> Na+ [extracellular] + octadecenoylcarnitine(5) [extracellular]
   Genes: SLC22A5 Closed in the default model.

3765. Transport of L-Oleoylcarnitine
   octadecenoylcarnitine(5) [extracellular] <-> octadecenoylcarnitine(5) [cytosol]

3766. Transport of O-Octadecanoyl-R-Carnitine
   Na+ [cytosol] + stearoylcarnitine [cytosol] -> Na+ [extracellular] + stearoylcarnitine [extracellular]
   Genes: SLC22A5 Closed in the default model.

3767. Transport of O-Octadecanoyl-R-Carnitine
   stearoylcarnitine [extracellular] <-> stearoylcarnitine [cytosol]

3768. Transport of Palmitoleoyl-Carnitine
   Na+ [cytosol] + palmitoleoyl-carnitine [cytosol] -> Na+ [extracellular] + palmitoleoyl-carnitine [extracellular]
   Genes: SLC22A5 Closed in the default model.

3769. Transport of Palmitoleoyl-Carnitine
   palmitoleoyl-carnitine [extracellular] -> palmitoleoyl-carnitine [cytosol] Closed in the default model.

3770. Transport of Elaidic Carnitine, Sodium Symport, EC 3.1.1.4
   (9E)-octadecenoylcarnitine [cytosol] + Na+ [cytosol] -> Na+ [extracellular] + (9E)-octadecenoylcarnitine [extracellular] Closed in the default model.

3771. Transport of Elaidic Carnitine
   (9E)-octadecenoylcarnitine [extracellular] -> (9E)-octadecenoylcarnitine [cytosol] Closed in the default model.

3772. Transport of Elaidic Carnitine by Diffusion
   (9E)-octadecenoylcarnitine [cytosol] -> (9E)-octadecenoylcarnitine [extracellular] Closed in the default model.

3773. Transport of Tetradecanoyl Carnitine, Sodium Symport, EC 3.1.1.4
   Na+ [cytosol] + tetradecenoylcarnitine(5) [cytosol] -> Na+ [extracellular] + tetradecenoylcarnitine(5) [extracellular] Closed in the default model.

3774. Transport of Tetradecanoyl Carnitine
   tetradecenoylcarnitine(5) [extracellular] <-> tetradecenoylcarnitine(5) [cytosol]

3775. Transport of 12-Hydroperoxyeicosa-5, 8, 10, 14-Tetraenoate, by FATP, EC 3.1.1.4
   12(S)-HPETE [cytosol] + ATP [cytosol] + H2O [cytosol] -> 12(S)-HPETE [extracellular] + ADP [cytosol] + H+ [cytosol] + Pi [cytosol]
   Evidence: PMID 9831619, 5555776, 23104810 Closed in the default model.

3776. Transport of 12-Hydroperoxyeicosa-5, 8, 10, 14-Tetraenoate, by Diffusion
   12(S)-HPETE [extracellular] -> 12(S)-HPETE [cytosol]
   Evidence: PMID 17494091, 17164132, 8593700

3777. Transport of 15(S)-HPETE, Active Transport, EC 3.1.1.4
   15(S)-HPETE [cytosol] + ATP [cytosol] + H2O [cytosol] -> ADP [cytosol] + H+ [cytosol] + Pi [cytosol] + 15(S)-HPETE [extracellular]
   Evidence: PMID 23104810 Closed in the default model.

3778. Transport of 15(S)-HPETE, Diffusion
   15(S)-HPETE [extracellular] -> 15(S)-HPETE [cytosol]
   Evidence: PMID 17494091, 17164132, 8593700

3779. Transport of 5-Amino-4-Oxopentanoate, Proton Symport, EC 3.1.1.4
   5-aminolevulinate [cytosol] + 2 H+ [cytosol] <-> 2 H+ [extracellular] + 5-aminolevulinate [extracellular]
   Evidence: PMID 11752223

3780. 5-Aminolevulinate Transport in via Proton Symport
   H+ [extracellular] + 5-aminolevulinate [extracellular] -> 5-aminolevulinate [cytosol] + H+ [cytosol]
   Evidence: PMID 21749716 Closed in the default model.

3781. Transport of 11, 12-EET, FATP
   11,12-EET [cytosol] + ATP [cytosol] + H2O [cytosol] -> ADP [cytosol] + H+ [cytosol] + Pi [cytosol] + 11,12-EET [extracellular]
   Evidence: PMID 23104810 Closed in the default model.

3782. Transport of 11, 12-EET, Diffusion
   11,12-EET [extracellular] -> 11,12-EET [cytosol]
   Evidence: PMID 17494091, 17164132, 8593700

3783. Transport of 14, 15-EET, Active Transport
   14,15-EET [cytosol] + ATP [cytosol] + H2O [cytosol] -> ADP [cytosol] + H+ [cytosol] + Pi [cytosol] + 14,15-EET [extracellular]
   Evidence: PMID 9831619, 5555776, 23104810 Closed in the default model.

3784. Transport of 14, 15-EET, Diffusion
   14,15-EET [extracellular] -> 14,15-EET [cytosol]
   Evidence: PMID 17494091, 17164132, 8593700

3785. Transport of 12S-HHT, FATP
   12(S)-HHT [cytosol] + ATP [cytosol] + H2O [cytosol] -> ADP [cytosol] + H+ [cytosol] + Pi [cytosol] + 12(S)-HHT [extracellular]
   Evidence: PMID 24653705, 9831619, 5555776, 23104810 Closed in the default model.

3786. Transport of 12S-HHT by Diffusion
   12(S)-HHT [extracellular] -> 12(S)-HHT [cytosol]
   Evidence: PMID 17494091, 17164132, 8593700

3787. Transport of 15-Hydroxy- (8Z, 11Z, 13E)-Eicosatrienoate, Active Transport
   15(S)-HETrE [cytosol] + ATP [cytosol] + H2O [cytosol] -> ADP [cytosol] + H+ [cytosol] + Pi [cytosol] + 15(S)-HETrE [extracellular]
   Evidence: PMID 24653705, 9831619, 5555776, 23104810

3788. Transport of 15-Hydroxy- (8Z, 11Z, 13E)-Eicosatrienoate, Active
   ATP [cytosol] + H2O [cytosol] + 15(S)-HETrE [extracellular] -> 15(S)-HETrE [cytosol] + ADP [cytosol] + H+ [cytosol] + Pi [cytosol]
   Genes: SLC27A5 or SLC27A6 or SLC27A1 or SLC27A2 or SLC27A3 or SLC27A4
   Evidence: PMID 16868315, 17901542, 16357361, 17495600 Closed in the default model.

3789. Transport of 15(S)-HEPE, Active Transport
   15(S)-HEPE [cytosol] + ATP [cytosol] + H2O [cytosol] -> ADP [cytosol] + H+ [cytosol] + Pi [cytosol] + 15(S)-HEPE [extracellular]
   Evidence: PMID 24653705, 9831619, 5555776, 23104810 Closed in the default model.

3790. Transport of 15(S)-HEPE, Diffusion
   15(S)-HEPE [extracellular] -> 15(S)-HEPE [cytosol]
   Evidence: PMID 17494091, 17164132, 8593700

3791. Transport of 14, 15-DIHETE, Active Transport
   14,15-DiHETE [cytosol] + ATP [cytosol] + H2O [cytosol] -> ADP [cytosol] + H+ [cytosol] + Pi [cytosol] + 14,15-DiHETE [extracellular]
   Evidence: PMID 24653705, 9831619, 5555776, 23104810 Closed in the default model.

3792. Transport of 14, 15-DIHETE, Diffusion
   14,15-DiHETE [extracellular] -> 14,15-DiHETE [cytosol]
   Evidence: PMID 17494091, 17164132, 8593700

3793. Malonate Transport, Antiport with Chloride
   chloride [extracellular] + malonate [cytosol] -> chloride [cytosol] + malonate [extracellular]
   Evidence: PMID 3627105 Closed in the default model.

3794. Transport of L-Cysteate, Taurine Transport System
   chloride [extracellular] + 2 Na+ [extracellular] + L-cysteate [extracellular] -> chloride [cytosol] + L-cysteate [cytosol] + 2 Na+ [cytosol]
   Evidence: PMID 4716833 Closed in the default model.

3795. Transport of L-Cysteate, Diffusion
   L-cysteate [cytosol] -> L-cysteate [mitochondria] Closed in the default model.